A KEGG organism pathway
Organism: Corynebacterium pseudotuberculosis P54B96 (Prokaryotes > Bacteria > Actinomycetota > Corynebacterium)
Genes are placed on KEGG's reference pathway by orthology. The organism may not use every step.

Reactions:
Nitrite => Nitric oxide. Nitric oxide + H2O + Ferricytochrome c <=> Nitrite + Ferrocytochrome c + H+ (R00783, EC 1.7.2.1). Catalysed by nitrite reductase (NO-forming): aniA (CpP54B96_0569).
Nitrite => Nitric oxide. Nitric oxide + H2O + Oxidized azurin <=> Nitrite + Reduced azurin + H+ (R00785, EC 1.7.2.1). Catalysed by nitrite reductase (NO-forming): aniA.
Nitric oxide => Nitrous oxide. 2 Nitric oxide + 2 Ferrocytochrome c + 2 H+ <=> Nitrous oxide + 2 Ferricytochrome c + H2O (R00294, EC 1.7.2.5). Catalysed by nitric oxide reductase subunit B: norB (CpP54B96_0131).
Nitrite => Ammonia. Ammonia + 2 H2O + 6 Ferricytochrome c <=> Nitrite + 6 Ferrocytochrome c + 6 H+ (R05712, EC 1.7.2.2). Catalysed by nitrite reductase (cytochrome c-552): nrfA (CpP54B96_1878); cytochrome c nitrite reductase small subunit: nrfC (CpP54B96_1879).

Name of this pathway: Nitrogen cycle - Corynebacterium pseudotuberculosis P54B96
KEGG pathway cpp01310
Class: Pathway map

This map is essentially the same as map00910 Nitrogen metabolism, but an emphasis here is how chemical compounds are transformed as a biogeochemical cycle and how different microorganisms are involved in specific transformation processes represented by KEGG module M numbers. They include: nitrogen fixation of converting atmospheric nitrogen to ammonia by diazotrophs, such as Rhizobium and Klebsiella, nitrification or oxidation of ammonia to nitrite and nitrate by denitrifying bacteria, such as Nitrosospira, denitrification or reduction of nitrate ultimately to molecular nitrogen by denitrifying bacteria, such as Pseudomonas, dissimilatory nitrate reduction from nitrate to ammonia by many bacteria including Enterobacteria, and annamox or anaerobic ammonium oxidation for conversion of nitrite and ammonium ion directly to molecular nitrogen by certain Planctomycetota. In the nitrogen cycle, eukaryotes are involved only in the energy-consuming assimilatory nitrate reduction. More details of organism groups responsible for each transformation step can be viewed from Taxonomy mapping.
